One subsystem of 2702.524 (emmamglass/bacterialvaginosis_interactions), a genome-scale metabolic model of Gardnerella vaginalis: 7 reactions and 10 genes.
The model file names no subsystems; reactions are grouped by the subsystem or pathway that their identifiers have in BiGG, VMH, KEGG or MetaCyc, so a group may be only a fragment of its pathway.
Identifiers like gvh:HMPREF9231_1230 are KEGG genes, often of other species, which seem to stand in for this genome's matching genes.

- L-Glutamate + Phenylpyruvate <-> 2-Oxoglutarate + L-Phenylalanine in the cytosol. Phenylalanine Transaminase (EC 2.6.1.1, 2.6.1.5, 2.6.1.57), encoded by gvh:HMPREF9231_1230 or gvh:HMPREF9231_0222.
- Hippurate + H2O <-> Benzoate + Glycine in the cytosol. N-Benzoylglycine amidohydrolase (EC 3.5.1.32), encoded by spe:Spro_3206.
- 2-Phenylacetamide + H2O + H+ <-> PACT + NH3 in the cytosol. 2-phenylacetamide amidohydrolase (EC 3.5.1.4), encoded by lagg:B0E33_10030 or vei:Veis_0353.
- ATP + CoA + PACT -> Phenylacetyl-CoA + PPi + AMP + 2 H+ in the cytosol. Phenylacetate-Coa Ligase (EC 6.2.1.30), encoded by dalk:DSCA_28400 or dwd:DSCW_47150 or dov:DSCO28_35770.
- H2O + NADP + alpha-Tolualdehyde <-> NADPH + H+ + PACT in the cytosol. Aldehyde:NADP+ oxidoreductase (EC 1.2.1.5), no gene assigned.
- NAD + CoA + Acetaldehyde <-> NADH + Acetyl-CoA + H+ in the cytosol. Acetaldehyde Dehydrogenase (Acetylating) (EC 1.2.1.10), encoded by gvg:HMPREF0421_21285.
- Phenylpyruvate <-> enol-Phenylpyruvate in the cytosol. Phenylpyruvate keto-enol-isomerase (EC 5.3.2.1), encoded by nop:Nos7524_1812.

Genes: gvh:HMPREF9231_1230, gvh:HMPREF9231_0222, spe:Spro_3206, lagg:B0E33_10030, vei:Veis_0353, dalk:DSCA_28400, dwd:DSCW_47150, dov:DSCO28_35770, gvg:HMPREF0421_21285, nop:Nos7524_1812

Subsystem: Phenylalanine metabolism